One subsystem of 189426.0 (lanl/friendlyNets), a genome-scale metabolic model of Paenibacillus odorifer: 4 reactions and 3 genes.
The model file names no subsystems; reactions are grouped by the subsystem or pathway that their identifiers have in BiGG, VMH, KEGG or MetaCyc, so a group may be only a fragment of its pathway.

1. 1,4-dihydroxy-2-naphthoate octaprenyltransferase, EC 2.5.1.74
   1-4-Dihydroxy-2-naphthoate + Farnesylfarnesylgeraniol → 2-Demethylmenaquinol 8 + CO2 + PPi  (cytosol)
   Genes: AIQ76958.1

2. S-adenosylmethione:2-demthylmenaquinole methyltransferase (menaquinone 8), EC 2.1.1.163
   S-Adenosyl-L-methionine + 2-Demethylmenaquinol 8 ⇌ S-Adenosyl-homocysteine + H+ + Menaquinol 8  (cytosol)
   Genes: AIQ75478.1

3. GTP 7,8-8,9-dihydrolase, EC 3.5.4.16
   H2O + GTP → Formate + H+ + 7,8-Dihydroneopterin 3'-triphosphate  (cytosol)
   Genes: AIQ72334.1

4. 5-demethylubiquinone-8 methyltransferase, EC 2.1.1.64
   S-Adenosyl-L-methionine + 2-Octaprenyl-3-methyl-5-hydroxy-6-methoxy-1,4-benzoquinone → S-Adenosyl-homocysteine + H+ + Ubiquinol-8  (cytosol)

Genes: AIQ76958.1, AIQ72334.1, AIQ75478.1

Subsystem: superpathway of chorismate metabolism